# Valine, leucine and isoleucine biosynthesis - Salmonella enterica subsp. enterica serovar Heidelberg SL476
KEGG pathway seh00290
Organism: Salmonella enterica subsp. enterica serovar Heidelberg SL476 (Prokaryotes > Bacteria > Enterobacteria > Salmonella)
The steps and any description are KEGG's general ones. This genome's genes are matched to them by orthology.
Class: Metabolism > Amino acid metabolism

Valine/isoleucine biosynthesis, pyruvate => valine / 2-oxobutanoate => isoleucine (module M00019, complete in this genome):
1. Pyruvate => (S)-2-Acetolactate. (S)-2-Acetolactate + CO2 <=> 2 Pyruvate (R00226, EC 2.2.1.6). Catalysed by acetolactate synthase I/II/III large subunit: ilvB (SeHA_C0127), ilvG (SeHA_C4232), ilvB (SeHA_C4127); acetolactate synthase I/III small subunit: ilvN (SeHA_C4126), ilvN (SeHA_C0128); acetolactate synthase II small subunit: ilvM (SeHA_C4233).
2. (S)-2-Acetolactate <=> 3-Hydroxy-3-methyl-2-oxobutanoic acid (R05071, EC 1.1.1.86). Catalysed by ketol-acid reductoisomerase: SeHA_C4240.
3. 3-Hydroxy-3-methyl-2-oxobutanoic acid <=> (R)-2,3-Dihydroxy-3-methylbutanoate. (R)-2,3-Dihydroxy-3-methylbutanoate + NADP+ <=> 3-Hydroxy-3-methyl-2-oxobutanoic acid + NADPH + H+ (R04440, EC 1.1.1.86). Catalysed by ketol-acid reductoisomerase: SeHA_C4240.
- Alternative to steps 2-3: (S)-2-Acetolactate => (R)-2,3-Dihydroxy-3-methylbutanoate. (R)-2,3-Dihydroxy-3-methylbutanoate + NADP+ <=> (S)-2-Acetolactate + NADPH + H+ (R04439, EC 1.1.1.86). Catalysed by ketol-acid reductoisomerase: SeHA_C4240.
4. (R)-2,3-Dihydroxy-3-methylbutanoate => 3-Methyl-2-oxobutanoic acid. (R)-2,3-Dihydroxy-3-methylbutanoate <=> 3-Methyl-2-oxobutanoic acid + H2O (R04441, EC 4.2.1.9). Catalysed by dihydroxy-acid dehydratase: SeHA_C3840, ilvD (SeHA_C4235).
5. 3-Methyl-2-oxobutanoic acid => L-Valine. L-Valine + 2-Oxoglutarate <=> 3-Methyl-2-oxobutanoic acid + L-Glutamate (R01214, EC 2.6.1.42). Catalysed by branched-chain amino acid aminotransferase: ilvE (SeHA_C4234).
6. New starting compound: 2-Oxobutanoate => (S)-2-Aceto-2-hydroxybutanoate. Pyruvate + 2-Oxobutanoate <=> (S)-2-Aceto-2-hydroxybutanoate + CO2 (R08648, EC 2.2.1.6). Catalysed by acetolactate synthase I/II/III large subunit: ilvB, ilvG; acetolactate synthase I/III small subunit: ilvN; acetolactate synthase II small subunit: ilvM.
7. (S)-2-Aceto-2-hydroxybutanoate <=> (R)-3-Hydroxy-3-methyl-2-oxopentanoate (R05069, EC 1.1.1.86). Catalysed by ketol-acid reductoisomerase: SeHA_C4240.
8. (R)-3-Hydroxy-3-methyl-2-oxopentanoate <=> (R)-2,3-Dihydroxy-3-methylpentanoate. (R)-2,3-Dihydroxy-3-methylpentanoate + NADP+ <=> (R)-3-Hydroxy-3-methyl-2-oxopentanoate + NADPH + H+ (R05068, EC 1.1.1.86). Catalysed by ketol-acid reductoisomerase: SeHA_C4240.
9. (R)-2,3-Dihydroxy-3-methylpentanoate => (S)-3-Methyl-2-oxopentanoic acid. (R)-2,3-Dihydroxy-3-methylpentanoate <=> (S)-3-Methyl-2-oxopentanoic acid + H2O (R05070, EC 4.2.1.9). Catalysed by dihydroxy-acid dehydratase: SeHA_C3840, ilvD.
10. (S)-3-Methyl-2-oxopentanoic acid => L-Isoleucine. L-Isoleucine + 2-Oxoglutarate <=> (S)-3-Methyl-2-oxopentanoic acid + L-Glutamate (R02199, EC 2.6.1.42). Catalysed by branched-chain amino acid aminotransferase: ilvE.

Leucine biosynthesis, 2-oxoisovalerate => 2-oxoisocaproate (module M00432, complete in this genome):
1. 3-Methyl-2-oxobutanoic acid + Acetyl-CoA => alpha-Isopropylmalate. alpha-Isopropylmalate + CoA <=> Acetyl-CoA + 3-Methyl-2-oxobutanoic acid + H2O (R01213, EC 2.3.3.13). Catalysed by 2-isopropylmalate synthase: leuA (SeHA_C0124).
2. alpha-Isopropylmalate <=> (2R,3S)-3-Isopropylmalate. alpha-Isopropylmalate <=> 2-Isopropylmaleate + H2O (R03968, EC 4.2.1.33). Catalysed by 3-isopropylmalate/(R)-2-methylmalate dehydratase large subunit: leuC (SeHA_C0421), leuC (SeHA_C0122); 3-isopropylmalate/(R)-2-methylmalate dehydratase small subunit: leuD (SeHA_C0422), leuD (SeHA_C0121). Then: (2R,3S)-3-Isopropylmalate <=> 2-Isopropylmaleate + H2O (R04001, EC 4.2.1.33). Catalysed by 3-isopropylmalate/(R)-2-methylmalate dehydratase large subunit: leuC; 3-isopropylmalate/(R)-2-methylmalate dehydratase small subunit: leuD.
3. (2R,3S)-3-Isopropylmalate => 4-Methyl-2-oxopentanoate. (2R,3S)-3-Isopropylmalate + NAD+ <=> (2S)-2-Isopropyl-3-oxosuccinate + NADH + H+ (R04426, EC 1.1.1.85). Catalysed by 3-isopropylmalate dehydrogenase: leuB (SeHA_C0123). Then: 4-Methyl-2-oxopentanoate + CO2 <=> (2S)-2-Isopropyl-3-oxosuccinate (R01652). Non-enzymatic.

Isoleucine biosynthesis, pyruvate => 2-oxobutanoate (module M00535, partly present):
1. Pyruvate => (R)-2-Methylmalate. Reaction R07399. No gene is listed for this step.
2. (R)-2-Methylmalate => 2-Methylmaleate. (R)-2-Methylmalate <=> 2-Methylmaleate + H2O (R03896, EC 4.2.1.35). Catalysed by 3-isopropylmalate/(R)-2-methylmalate dehydratase large subunit: leuC; 3-isopropylmalate/(R)-2-methylmalate dehydratase small subunit: leuD.
3. 2-Methylmaleate => D-erythro-3-Methylmalate. 2-Methylmaleate + H2O <=> D-erythro-3-Methylmalate (R03898, EC 4.2.1.35). Catalysed by 3-isopropylmalate/(R)-2-methylmalate dehydratase large subunit: leuC; 3-isopropylmalate/(R)-2-methylmalate dehydratase small subunit: leuD.
4. D-erythro-3-Methylmalate => 2-Oxobutanoate. 2-Oxobutanoate + CO2 + NADH + H+ <=> D-erythro-3-Methylmalate + NAD+ (R00994, EC 1.1.1.85). Catalysed by 3-isopropylmalate dehydrogenase: leuB.

Further reactions:
- L-Threonine => 2-Oxobutanoate. L-Threonine <=> 2-Oxobutanoate + Ammonia (R00996, EC 4.3.1.19). Catalysed by threonine dehydratase: tdcB (SeHA_C3539), ilvA (SeHA_C4236).
- 3-Methyl-2-oxobutanoic acid <=> L-Valine. L-Valine + Pyruvate <=> 3-Methyl-2-oxobutanoic acid + L-Alanine (R01215, EC 2.6.1.66). Catalysed by valine--pyruvate aminotransferase: SeHA_C3988; alanine-synthesizing transaminase: SeHA_C2571.
- L-Leucine <=> 4-Methyl-2-oxopentanoate. L-Leucine + 2-Oxoglutarate <=> 4-Methyl-2-oxopentanoate + L-Glutamate (R01090, EC 2.6.1.42). Catalysed by branched-chain amino acid aminotransferase: ilvE.

Modules complete in this genome:
- Valine/isoleucine biosynthesis, pyruvate => valine / 2-oxobutanoate => isoleucine (M00019)
- Isoleucine biosynthesis, threonine => 2-oxobutanoate => isoleucine (M00570)
- Leucine biosynthesis, 2-oxoisovalerate => 2-oxoisocaproate (M00432)
